One subsystem of AGORA2 Staphylococcus aureus M0154, a genome-scale metabolic model of Staphylococcus aureus M0154, version 2.01: 7 reactions and 10 genes.

1. 1-pyrroline-5-carboxylate dehydrogenase, EC 1.5.1.12
   1-Pyrroline-5-carboxylate + 2 Water + Nicotinamide adenine dinucleotide -> L-glutamate + proton + Nicotinamide adenine dinucleotide - reduced  (cytosol)
   Genes: UG7_RS07320

2. Glutamine Synthetase, EC 6.3.1.2
   ATP + L-glutamate + Ammonium -> ADP + L-glutamine + proton + hydrogenphosphate  (cytosol)
   Genes: 1158512.3.1235_18.peg

3. L-Glutamate:NADP+ oxidoreductase (transaminating), EC 1.4.1.13
   2 L-glutamate + Nicotinamide adenine dinucleotide phosphate <-> 2-Oxoglutarate + L-glutamine + proton + Nicotinamide adenine dinucleotide phosphate - reduced  (cytosol)
   Genes: (UG7_RS17880 or UG7_RS17885) and UG7_RS10190

4. D-alanine transaminase, EC 2.6.1.21
   2-Oxoglutarate + D-alanine <-> D-Glutamate + Pyruvate  (cytosol)
   Genes: UG7_RS16600

5. glutamate racemase, EC 5.1.1.3
   D-Glutamate <-> L-glutamate  (cytosol)
   Genes: 1158512.3.1070.peg

6. glutamate synthase (NADH2), EC 1.4.1.13
   2-Oxoglutarate + L-glutamine + proton + Nicotinamide adenine dinucleotide - reduced -> 2 L-glutamate + Nicotinamide adenine dinucleotide  (cytosol)
   Genes: 1158512.3.392_1.peg or 1158512.3.393_1.peg or 1158512.3.394_2.peg

7. 1-pyrroline-5-carboxylate dehydrogenase, EC 1.5.1.12
   L-Glutamate 5-semialdehyde + Water + Nicotinamide adenine dinucleotide -> L-glutamate + 2 proton + Nicotinamide adenine dinucleotide - reduced  (cytosol)
   Genes: UG7_RS07320

Genes: UG7_RS16600, 1158512.3.1235_18.peg, UG7_RS17880, UG7_RS17885, UG7_RS10190, 1158512.3.1070.peg, 1158512.3.392_1.peg, 1158512.3.393_1.peg, 1158512.3.394_2.peg, UG7_RS07320

Subsystem: Glutamate metabolism